3-hydroxypropanoate cycle in an organism or community that the file does not name
Subsystem of output_orthofinder_from_HS (PaulineGHG/aucomana), a genome-scale metabolic model of an organism or community that the file does not name. It holds 4 reactions and 6 genes.

- (R)-methylmalonyl-CoA ⇌ succinyl-CoA in the cytosol. methylmalonyl-CoA mutase, encoded by EC042_3126.
- hydrogencarbonate + H+ ⇌ CO2 + H2O in the cytosol. carbonic anhydrase, encoded by (EC042_0125) or (EC042_0376).
- a [biotin carboxyl-carrier-protein dimer]-N6-biotinyl-L-lysine + hydrogencarbonate + ATP → phosphate + a [carboxyl-carrier protein dimer]-N6-carboxybiotinyl-L-lysine + ADP + H+ in the cytosol. acetyl-CoA carboxylase, biotin carboxylase, encoded by EC042_3539.
- acetyl-CoA + a [carboxyl-carrier protein dimer]-N6-carboxybiotinyl-L-lysine → malonyl-CoA + a [biotin carboxyl-carrier-protein dimer]-N6-biotinyl-L-lysine in the cytosol. acetyl-CoA carboxylase, carboxyl transferase, beta subunit, encoded by (EC042_0183) or (EC042_2557).